One subsystem of GCM_P1_P5 (itsamit/GCM), a genome-scale metabolic model of an organism or community that the file does not name: 36 reactions and 50 genes.
The model file names no subsystems; reactions are grouped by the subsystem or pathway that their identifiers have in BiGG, VMH, KEGG or MetaCyc, so a group may be only a fragment of its pathway.

1. N-Acetyl-L-aspartate amidohydrolase, EC 3.5.1.15
   N-Acetyl-L-aspartate + H2O <-> Acetate + L-Aspartate  (c0bsp)
   Genes: fig|6666666.1000596.peg.1096

2. L-Aspartic acid:oxygen oxidoreductase (deaminating), EC 1.4.3.16, 1.4.3.2
   O2 + H2O + L-Aspartate -> H2O2 + NH3 + Oxaloacetate  (c0bsp)
   Genes: fig|6666666.1000596.peg.4059

3. L-Aspartate:2-oxoglutarate aminotransferase, EC 2.6.1.1
   2-Oxoglutarate + L-Aspartate <-> L-Glutamate + Oxaloacetate  (c0bsp)
   Genes: fig|6666666.1000596.peg.1620 or fig|6666666.1000596.peg.1374 or fig|6666666.1000596.peg.4633 or fig|6666666.1000596.peg.821 or fig|6666666.1000596.peg.3618

4. S 1 pyrroline 5 carboxylate NAD plus oxidoreductase, EC 1.5.1.12
   2 H2O + NAD + 1-Pyrroline-5-carboxylate <-> NADH + L-Glutamate + H+  (c0bsp)
   Genes: fig|6666666.1000596.peg.4479

5. L-Glutamate:NAD+ oxidoreductase (deaminating), EC 1.4.1.2, 1.4.1.3, 1.4.1.4
   H2O + NAD + L-Glutamate <-> NADH + NH3 + 2-Oxoglutarate + H+  (c0bsp)
   Genes: fig|6666666.1000596.peg.1719 or fig|6666666.1000596.peg.1228

6. 4-Aminobutanoate:2-oxoglutarate aminotransferase, EC 2.6.1.19
   GABA + 2-Oxoglutarate <-> 4-Oxobutanoate + L-Glutamate  (c0bsp)
   Genes: fig|6666666.1000596.peg.2588

7. L-Glutamate:ammonia ligase (ADP-forming), EC 6.3.1.2
   ATP + NH3 + L-Glutamate -> ADP + Phosphate + L-Glutamine + H+  (c0bsp)
   Genes: fig|6666666.1000596.peg.722

8. L-Glutamine amidohydrolase, EC 3.5.1.2, 3.5.1.38, 6.3.5.4
   H2O + L-Glutamine -> NH3 + L-Glutamate  (c0bsp)
   Genes: fig|6666666.1000596.peg.4586

9. L-Glutamate:NADP+ oxidoreductase (deaminating), EC 1.4.1.3, 1.4.1.4
   H2O + NADP + L-Glutamate <-> NADPH + NH3 + 2-Oxoglutarate + H+  (c0bsp)
   Genes: fig|6666666.1000596.peg.1228

10. L-Glutamate:NADP+ oxidoreductase (transaminating), EC 1.4.1.13
   NADP + 2 L-Glutamate <-> NADPH + 2-Oxoglutarate + L-Glutamine + H+  (c0bsp)
   Genes: (fig|6666666.1000596.peg.4587 or fig|6666666.1000596.peg.271 or fig|6666666.1000596.peg.94) and unknown gene

11. L glutamine D fructose 6 phosphate isomerase deaminating, EC 2.6.1.16
   D-fructose-6-phosphate + L-Glutamine -> L-Glutamate + D-Glucosamine  (c0bsp)
   Genes: unknown gene

12. L glutamate 1 carboxy lyase 4 aminobutanoate forming, EC 4.1.1.15
   L-Glutamate + H+ -> CO2 + GABA  (c0bsp)
   Genes: fig|6666666.1000596.peg.1373 or fig|6666666.1000596.peg.315

13. L-Citrulline:L-aspartate ligase (AMP-forming), EC 6.3.4.5
   Citrulline + ATP + L-Aspartate <-> PPi + AMP + 2 H+ + L-Argininosuccinate  (c0bsp)
   Genes: fig|6666666.1000596.peg.3459

14. 2 Nomega L argininosuccinate arginine lyase fumarate forming, EC 4.3.2.1
   L-Argininosuccinate <-> L-Arginine + Fumarate  (c0bsp)
   Genes: fig|6666666.1000596.peg.3458

15. L-Aspartate ammonia-lyase, EC 3.5.1.38, 4.3.1.1
   L-Aspartate <-> NH3 + Fumarate  (c0bsp)
   Genes: fig|6666666.1000596.peg.3061

16. L-Asparagine amidohydrolase, EC 3.5.1.1, 3.5.1.38
   L-Asparagine + H2O <-> NH3 + L-Aspartate  (c0bsp)
   Genes: fig|6666666.1000596.peg.1718

17. Carbon dioxide ammonia ligase ADP forming carbamate phosphorylating, EC 6.3.4.16, 6.3.4.16-
   H2O + 2 ATP + CO2 + NH3 <-> Carbamoylphosphate + 2 ADP + Phosphate + 3 H+  (c0bsp)
   Genes: fig|6666666.1000596.peg.3670

18. L-Alanine:NAD+ oxidoreductase (deaminating), EC 1.4.1.1
   H2O + NAD + L-Alanine <-> NADH + NH3 + Pyruvate + H+  (c0bsp)
   Genes: fig|6666666.1000596.peg.3257

19. N-Acetyl-L-aspartate amidohydrolase, EC 3.5.1.15
   N-Acetyl-L-aspartate + H2O <-> Acetate + L-Aspartate  (c0ml)
   Genes: fig|6666666.1000594.peg.2459 or fig|6666666.1000594.peg.2460 or fig|6666666.1000594.peg.39

20. L-aspartate:L-glutamine amido-ligase (AMP-forming), EC 6.3.5.4
   L-Glutamine + H2O + ATP + L-Aspartate -> L-Asparagine + PPi + AMP + L-Glutamate + 2 H+  (c0ml)
   Genes: fig|6666666.1000594.peg.1376

21. L glutamine D fructose 6 phosphate isomerase deaminating, EC 2.6.1.16
   L-Glutamine + D-fructose-6-phosphate <-> D-Glucosamine + L-Glutamate  (c0ml)
   Genes: fig|6666666.1000594.peg.1640

22. S 1 pyrroline 5 carboxylate NAD plus oxidoreductase, EC 1.5.1.12
   2 H2O + NAD + 1-Pyrroline-5-carboxylate <-> NADH + L-Glutamate + H+  (c0ml)
   Genes: fig|6666666.1000594.peg.1332

23. L-Glutamate:NAD+ oxidoreductase (deaminating), EC 1.4.1.2, 1.4.1.3, 1.4.1.4
   H2O + NAD + L-Glutamate <-> NADH + NH3 + 2-Oxoglutarate + H+  (c0ml)
   Genes: fig|6666666.1000594.peg.782

24. 4-Aminobutanoate:2-oxoglutarate aminotransferase, EC 2.6.1.19
   GABA + 2-Oxoglutarate <-> L-Glutamate + 4-Oxobutanoate  (c0ml)
   Genes: fig|6666666.1000594.peg.2264

25. L-Glutamate:ammonia ligase (ADP-forming), EC 6.3.1.2
   ATP + NH3 + L-Glutamate -> ADP + Phosphate + L-Glutamine + H+  (c0ml)
   Genes: fig|6666666.1000594.peg.1937 or fig|6666666.1000594.peg.1940

26. L-Glutamine amidohydrolase, EC 3.5.1.2, 3.5.1.38, 6.3.5.4
   H2O + L-Glutamine -> NH3 + L-Glutamate  (c0ml)
   Genes: fig|6666666.1000594.peg.966

27. L-Glutamate:NADP+ oxidoreductase (deaminating), EC 1.4.1.3, 1.4.1.4
   H2O + NADP + L-Glutamate <-> NADPH + NH3 + 2-Oxoglutarate + H+  (c0ml)
   Genes: fig|6666666.1000594.peg.431 or fig|6666666.1000594.peg.782

28. L-Aspartate:2-oxoglutarate aminotransferase, EC 2.6.1.1
   2-Oxoglutarate + L-Aspartate <-> L-Glutamate + Oxaloacetate  (c0ml)
   Genes: fig|6666666.1000594.peg.1539

29. L-Glutamate:NADP+ oxidoreductase (transaminating), EC 1.4.1.13
   NADP + 2 L-Glutamate <-> NADPH + 2-Oxoglutarate + L-Glutamine + H+  (c0ml)
   Genes: (fig|6666666.1000594.peg.2187 or fig|6666666.1000594.peg.2200 or fig|6666666.1000594.peg.2201 or fig|6666666.1000594.peg.2188) and (fig|6666666.1000594.peg.2199 or fig|6666666.1000594.peg.2186)

30. Succinate-semialdehyde:NADP+ oxidoreductase, EC 1.2.1.16, 1.2.1.79
   4-Oxobutanoate + H2O + NADP -> NADPH + Succinate + 2 H+  (c0ml)
   Genes: fig|6666666.1000594.peg.87 or fig|6666666.1000594.peg.2266

31. Succinate-semialdehyde:NAD+ oxidoreductase, EC 1.2.1.16, 1.2.1.24
   H2O + NAD + 4-Oxobutanoate -> NADH + Succinate + 2 H+  (c0ml)
   Genes: fig|6666666.1000594.peg.87 or fig|6666666.1000594.peg.2266

32. L-Asparagine amidohydrolase, EC 3.5.1.1, 3.5.1.38
   H2O + L-Asparagine -> NH3 + L-Aspartate  (c0ml)
   Genes: fig|6666666.1000594.peg.898

33. L-Citrulline:L-aspartate ligase (AMP-forming), EC 6.3.4.5
   Citrulline + ATP + L-Aspartate <-> PPi + AMP + 2 H+ + L-Argininosuccinate  (c0ml)
   Genes: fig|6666666.1000594.peg.1845

34. 2 Nomega L argininosuccinate arginine lyase fumarate forming, EC 4.3.2.1
   L-Argininosuccinate <-> L-Arginine + Fumarate  (c0ml)
   Genes: fig|6666666.1000594.peg.1846

35. Carbon dioxide ammonia ligase ADP forming carbamate phosphorylating, EC 6.3.4.16, 6.3.4.16-
   H2O + 2 ATP + CO2 + NH3 <-> Carbamoylphosphate + 2 ADP + Phosphate + 3 H+  (c0ml)
   Genes: fig|6666666.1000594.peg.1861

36. L-Alanine:NAD+ oxidoreductase (deaminating), EC 1.4.1.1
   H2O + NAD + L-Alanine <-> NADH + NH3 + Pyruvate + H+  (c0ml)
   Genes: fig|6666666.1000594.peg.1284

Subsystem: Alanine, aspartate and glutamate metabolism